# Cardiolipin Biosynthesis CL(14:0/18:0/i-20:0/a-21:0) (SMP0200838)

Organism: Homo sapiens
Category: Metabolic

## Reactions among these elements
1. Dihydroxyacetone phosphate + NADH => Glycerol 3-phosphate + NAD; catalysed by Glycerol-3-phosphate dehydrogenase [NAD(+)], cytoplasmic (GPD1)
2. CDP-DG(14:0/18:0) + Glycerol 3-phosphate => PGP(14:0/18:0) + Cytidine monophosphate; catalysed by CDP-diacylglycerol--glycerol-3-phosphate 3-phosphatidyltransferase, mitochondrial
3. Tetradecanoyl-CoA  + Glycerol 3-phosphate => Coenzyme A + LysoPA(14:0/0:0); catalysed by Glycerol-3-phosphate acyltransferase (GPAM), glycerol-3-phosphate acyltransferase
4. LysoPA(14:0/0:0) + Stearoyl-CoA => Coenzyme A + PA(14:0/18:0); catalysed by 1-Acyl-sn-glycerol-3-phosphate acyltransferase epsilon

## Proteins
Glycerol-3-phosphate dehydrogenase [NAD(+)], cytoplasmic (GPD1, P21695); 1-Acyl-sn-glycerol-3-phosphate acyltransferase epsilon (AGPAT5, Q9NUQ2); Phosphatidate cytidylyltransferase 2 (CDS2, O95674); CDP-diacylglycerol--glycerol-3-phosphate 3-phosphatidyltransferase, mitochondrial (PGS1, Q32NB8); Phosphatidylglycerophosphatase and protein-tyrosine phosphatase 1 (PTPMT1, Q8WUK0); Cardiolipin synthase (CRLS1, Q9UJA2); Glycerol-3-phosphate acyltransferase

## Genes in the diagram
GPAM

## Metabolites
CDP-DG(14:0/18:0); CDP-DG(i-20:0/a-21:0); Coenzyme A; Cytidine monophosphate; Cytidine triphosphate; Dihydroxyacetone phosphate; Glycerol 3-phosphate; Hydrogen Ion; LysoPA(14:0/0:0); NAD; NADH; PA(14:0/18:0); PG(16:0/16:0); PGP(14:0/18:0); Phosphate; Pyrophosphate; Stearoyl-CoA; Tetradecanoyl-CoA ; Water

## Description
Cardiolipin (CL) is an important component of the inner mitochondrial membrane where it constitutes about 20% of the total lipid composition. It is essential for the optimal function of numerous enzymes that are involved in mitochondrial energy metabolism (Wikipedia). Cardiolipin biosynthesis occurs mainly in the mitochondria, but there also exists an alternative synthesis route for CDP-diacylglycerol that takes place in the endoplasmic reticulum. This second route may supplement this pathway. All membrane-localized enzymes are coloured dark green in the image. First, dihydroxyacetone phosphate (or glycerone phosphate) from glycolysis is used by the cytosolic enzyme glycerol-3-phosphate dehydrogenase [NAD(+)] to synthesize sn-glycerol 3-phosphate. Second, the mitochondrial outer membrane enzyme glycerol-3-phosphate acyltransferase esterifies an acyl-group to the sn-1 position of sn-glycerol 3-phosphate to form 1-acyl-sn-glycerol 3-phosphate (lysophosphatidic acid or LPA). Third, the enzyme 1-acyl-sn-glycerol-3-phosphate acyltransferase converts LPA into phosphatidic acid (PA or 1,2-diacyl-sn-glycerol 3-phosphate) by esterifying an acyl-group to the sn-2 position of the glycerol backbone. PA is then transferred to the inner mitochondrial membrane to continue cardiolipin synthesis. Fourth, magnesium-dependent phosphatidate cytidylyltransferase catalyzes the conversion of PA into CDP-diacylglycerol. Fifth, CDP-diacylglycerol--glycerol-3-phosphate 3-phosphatidyltransferase synthesizes phosphatidylglycerophosphate (PGP). Sixth, phosphatidylglycerophosphatase and protein-tyrosine phosphatase dephosphorylates PGP to form phosphatidylglycerol (PG). Last, cardiolipin synthase catalyzes the synthesis of cardiolipin by transferring a phosphatidyl group from a second CDP-diacylglycerol to PG. It requires a divalent metal cation cofactor.

## References
PMID 16678169, PMID 21173190, PMID 22409430, PMID 18238778, PMID 16460752, PMID 24549054, PMID 7772607, PMID 14702039, PMID 17974005